One subsystem of 33034.0 (lanl/friendlyNets), a genome-scale metabolic model of Anaerococcus prevotii: 5 reactions and 2 genes.
The model file names no subsystems; reactions are grouped by the subsystem or pathway that their identifiers have in BiGG, VMH, KEGG or MetaCyc, so a group may be only a fragment of its pathway.

reaction | equation | compartment | EC | gene rule | PMID
sn-Glycero-3-phosphocholine glycerophosphohydrolase | Glycerophosphocholine + H2O -> Choline + H+ + Glycerol-3-phosphate | cytosol | 3.1.4.2, 3.1.4.46 | SUU93664.1 | -
sn-Glycerol-3-phosphate:NADP+ 2-oxidoreductase | NADP + Glycerol-3-phosphate <-> Glycerone-phosphate + NADPH + H+ | cytosol | 1.1.1.94 | SUU94619.1 | -
sn-Glycerol-3-phosphate:NAD+ 2-oxidoreductase | NAD + Glycerol-3-phosphate <-> NADH + H+ + Glycerone-phosphate | cytosol | 1.1.1.8, 1.1.1.94 | SUU94619.1 | -
CTP:sn-glycerol-3-phosphate cytidylyltransferase | CTP + Glycerol-3-phosphate -> PPi + CDPglycerol | cytosol | 2.7.7.39 | - | -
sn-Glycero-3-phosphoethanolamine glycerophosphohydrolase | H2O + Glycerophosphoethanolamine -> Aminoethanol + H+ + Glycerol-3-phosphate | cytosol | 3.1.4.2, 3.1.4.46 | SUU93664.1 | -

Genes: SUU94619.1, SUU93664.1

Subsystem: Glycerophospholipid metabolism